Alanine, aspartate and glutamate metabolism in Streptococcus sanguinis SK36
Subsystem of KBase model GCF_000014205.1, a genome-scale metabolic model of Streptococcus sanguinis SK36. It holds 10 reactions and 10 genes.
The model file names no subsystems; reactions are grouped by the subsystem or pathway that their identifiers have in BiGG, VMH, KEGG or MetaCyc, so a group may be only a fragment of its pathway.

1. L-Alanine:NAD+ oxidoreductase (deaminating), EC 1.4.1.1
   H2O + NAD + L-Alanine <=> NADH + NH3 + Pyruvate + H+  (cytosol)
   Genes: SSA_1615

2. 2-(Nomega-L-arginino)succinate arginine-lyase (fumarate-forming), EC 4.3.2.1
   L-Argininosuccinate <=> L-Arginine + Fumarate  (cytosol)
   Genes: SSA_2141

3. L-glutamine:D-fructose-6-phosphate isomerase (deaminating), EC 2.6.1.16
   L-Glutamine + D-fructose-6-phosphate <=> L-Glutamate + D-Glucosamine phosphate  (cytosol)
   Genes: SSA_2107

4. L-Glutamate:ammonia ligase (ADP-forming), EC 6.3.1.2
   ATP + NH3 + L-Glutamate => ADP + Phosphate + L-Glutamine + H+  (cytosol)
   Genes: SSA_0307

5. L-Glutamate:NADP+ oxidoreductase (transaminating), EC 1.4.1.13
   NADP + 2 L-Glutamate <=> NADPH + 2-Oxoglutarate + L-Glutamine + H+  (cytosol)
   Genes: SSA_1747

6. L-Glutamate:NADP+ oxidoreductase (deaminating), EC 1.4.1.3, 1.4.1.4
   H2O + NADP + L-Glutamate <=> NADPH + NH3 + 2-Oxoglutarate + H+  (cytosol)
   Genes: SSA_0369 and SSA_0371

7. L-Aspartate:2-oxoglutarate aminotransferase, EC 2.6.1.1
   2-Oxoglutarate + L-Aspartate <=> L-Glutamate + Oxaloacetate  (cytosol)
   Genes: SSA_1383

8. L-aspartate:L-glutamine amido-ligase (AMP-forming), EC 6.3.5.4
   H2O + ATP + L-Aspartate + L-Glutamine => PPi + AMP + L-Glutamate + 2 H+ + L-Asparagine  (cytosol)

9. L-Asparagine amidohydrolase, EC 3.5.1.1, 3.5.1.38
   H2O + L-Asparagine => NH3 + L-Aspartate  (cytosol)
   Genes: SSA_0551

10. L-Citrulline:L-aspartate ligase (AMP-forming), EC 6.3.4.5
   ATP + L-Aspartate + Citrulline <=> PPi + AMP + 2 H+ + L-Argininosuccinate  (cytosol)
   Genes: SSA_2142